KBase model GCF_000626675.1: Exchange and demand reactions
Organism: Corynebacterium glyciniphilum AJ 3170
98 reactions.

Boundary reactions, extracellular space, leaves the system: Gly-Gln; Amylotriose; BET; Gly-Cys; L-Aspartate; Cytosine; D-Mannitol; L-methionine R-oxide; Sulfoacetate; hexanesulfonate; Gly-Met; Taurine; Maltohexaose; L-Cysteate; gly-asp-L; N-Acetyl-D-glucosamine; L-Alanine; Gly-Phe; Ornithine; Glycerol-3-phosphate; Isethionate; Thiamin; D-Methionine; Sorbitol; Hg2+; Sucrose; Maltose; Nitrite; MOPS; Ala-His; Uracil; Ursin; Cys-Gly; H2S2O3; L-Malate; L-Glutamine; Ala-Gln; Cd2+; BIOT; L-alanylglycine; Ala-Leu; L-Methionine S-oxide; L-Glutamate; GLUM; Pb; L-Methionine; Allantoin; CO2; L-Arginine; Gly-Tyr; (R)-3-Hydroxybutanoate; ala-L-asp-L; Gly-Leu; methanesulfonate; ala-L-glu-L; Nitrate; Ferrichrome; gly-glu-L; met-L-ala-L; 4-Hydroxy-benzylalcohol; gly-pro-L; PPi; TRHL; L-Inositol; L-Proline; ethanesulfonate; Salicin; Dulcose; D-Mannose; L-Lactate; XAN; 2-Oxoglutarate; HYXN; butanesulfonate; Choline; Formate; ala-L-Thr-L; gly-asn-L; D-Fructose.

Boundary reactions, extracellular space, both ways: Ca2+; O2; H+; Sulfate; Cl-; Mn2+; fe3; K+; Co2+; Phosphate; Cu2+; Zn2+; Mg; D-Glucose; NH3; Na+; H2O.

Boundary reactions, cytosol, leaves the system: Biomass; S-Adenosyl-4-methylthio-2-oxobutanoate.